# Cyanoamino acid metabolism - Tolypothrix sp. PCC 7601
KEGG pathway toi00460
Organism: Tolypothrix sp. PCC 7601 (Prokaryotes > Bacteria > Cyanobacteriota > Tolypothrix)
Projected from a reference pathway through KEGG orthologs, so not all of it need apply to this organism.
Only part of this genome's gene assignments is listed here.
Class: Metabolism > Metabolism of other amino acids

## Reactions
L-Asparagine => L-Aspartate. L-Asparagine + H2O <=> L-Aspartate + Ammonia (R00485, EC 3.5.1.1). Catalysed by L-asparaginase: HG267_03950; L-asparaginase / beta-aspartyl-peptidase: HG267_29745.
3-Cyano-L-alanine => gamma-Glutamyl-beta-cyanoalanine. 3-Cyano-L-alanine + L-Glutamate <=> gamma-Glutamyl-beta-cyanoalanine + H2O (R03970, EC 2.3.2.2). Catalysed by gamma-glutamyltranspeptidase / glutathione hydrolase: ggt (HG267_06690).
3-Aminopropiononitrile => gamma-Glutamyl-beta-aminopropiononitrile. 3-Aminopropiononitrile + L-Glutamate <=> gamma-Glutamyl-beta-aminopropiononitrile + H2O (R03971, EC 2.3.2.2). Catalysed by gamma-glutamyltranspeptidase / glutathione hydrolase: ggt.
Glycine <=> L-Serine. 5,10-Methylenetetrahydrofolate + Glycine + H2O <=> Tetrahydrofolate + L-Serine (R00945, EC 2.1.2.1). Catalysed by glycine hydroxymethyltransferase: HG267_10800.
